Lipopolysaccharide biosynthesis in an organism or community that the file does not name
Subsystem of acaldus (SophiaSantos/DesignOptimizationMicrobialCommunities), a genome-scale metabolic model of an organism or community that the file does not name. It holds 18 reactions.
The model file names no subsystems; reactions are grouped by the subsystem or pathway that their identifiers have in BiGG, VMH, KEGG or MetaCyc, so a group may be only a fragment of its pathway.

1. (3R)-3-Hydroxytetradecanoyl-[acyl-carrier protein] + UDP-N-acetyl-alpha-D-glucosamine => Acyl-carrier protein + UDP-3-O-(3-hydroxytetradecanoyl)-N-acetylglucosamine
   (3R)-3-Hydroxytetradecanoyl-[acyl-carrier protein] + UDP-N-acetyl-alpha-D-glucosamine → UDP-3-O-(3-hydroxytetradecanoyl)-N-acetylglucosamine + Acyl-carrier protein  (cytoplasmic)

2. UDP-3-O-(3-hydroxytetradecanoyl)-N-acetylglucosamine + H2O => UDP-3-O-(3-hydroxytetradecanoyl)-D-glucosamine + Acetate
   UDP-3-O-(3-hydroxytetradecanoyl)-N-acetylglucosamine + H2O → Acetate + UDP-3-O-(3-hydroxytetradecanoyl)-D-glucosamine  (cytoplasmic)

3. UDP-3-O-(3-hydroxytetradecanoyl)-D-glucosamine + (3R)-3-Hydroxytetradecanoyl-[acyl-carrier protein] => UDP-2,3-bis(3-hydroxytetradecanoyl)glucosamine + Acyl-carrier protein
   (3R)-3-Hydroxytetradecanoyl-[acyl-carrier protein] + UDP-3-O-(3-hydroxytetradecanoyl)-D-glucosamine → UDP-2,3-bis(3-hydroxytetradecanoyl)glucosamine + Acyl-carrier protein  (cytoplasmic)

4. UDP-2,3-bis(3-hydroxytetradecanoyl)glucosamine + Lipid X => UDP + Lipid A disaccharide
   Lipid X + UDP-2,3-bis(3-hydroxytetradecanoyl)glucosamine → UDP + Lipid A disaccharide  (cytoplasmic)

5. ATP + Lipid A disaccharide => ADP + 2,3,2'3'-Tetrakis(3-hydroxytetradecanoyl)-D-glucosaminyl-1,6-beta-D-glucosamine 1,4'-bisphosphate
   Lipid A disaccharide + ATP → ADP + 2,3,2'3'-Tetrakis(3-hydroxytetradecanoyl)-D-glucosaminyl-1,6-beta-D-glucosamine 1,4'-bisphosphate  (cytoplasmic)

6. 2,3,2'3'-Tetrakis(3-hydroxytetradecanoyl)-D-glucosaminyl-1,6-beta-D-glucosamine 1,4'-bisphosphate + CMP-3-deoxy-D-manno-octulosonate => 3-Deoxy-D-manno-octulosonyl-lipid IV(A) + CMP
   2,3,2'3'-Tetrakis(3-hydroxytetradecanoyl)-D-glucosaminyl-1,6-beta-D-glucosamine 1,4'-bisphosphate + CMP-3-deoxy-D-manno-octulosonate → 3-Deoxy-D-manno-octulosonyl-lipid IV(A) + CMP  (cytoplasmic)

7. 3-Deoxy-D-manno-octulosonyl-lipid IV(A) + CMP-3-deoxy-D-manno-octulosonate => KDO2-lipid IVA + CMP
   3-Deoxy-D-manno-octulosonyl-lipid IV(A) + CMP-3-deoxy-D-manno-octulosonate → KDO2-lipid IVA + CMP  (cytoplasmic)

8. Dodecanoyl-[acyl-carrier protein] + KDO2-lipid IVA => Lauroyl-KDO2-lipid IV(A) + Acyl-carrier protein
   Dodecanoyl-[acyl-carrier protein] + KDO2-lipid IVA → Lauroyl-KDO2-lipid IV(A) + Acyl-carrier protein  (cytoplasmic)

9. Tetradecanoyl-[acp] + Lauroyl-KDO2-lipid IV(A) => KDO2-lipid A + Acyl-carrier protein
   Lauroyl-KDO2-lipid IV(A) + Tetradecanoyl-[acp] → KDO2-lipid A + Acyl-carrier protein  (cytoplasmic)

10. UDP-2,3-bis(3-hydroxytetradecanoyl)glucosamine + H2O => UMP + Lipid X
   UDP-2,3-bis(3-hydroxytetradecanoyl)glucosamine + H2O → Lipid X + UMP  (cytoplasmic)

11. Sedoheptulose 7-phosphate <=> D-glycero-beta-D-manno-Heptose 7-phosphate
   Sedoheptulose 7-phosphate ⇌ D-glycero-beta-D-manno-Heptose 7-phosphate  (cytoplasmic)

12. ATP + D-glycero-beta-D-manno-Heptose 7-phosphate => ADP + D-glycero-beta-D-manno-Heptose 1,7-bisphosphate
   ATP + D-glycero-beta-D-manno-Heptose 7-phosphate → D-glycero-beta-D-manno-Heptose 1,7-bisphosphate + ADP  (cytoplasmic)

13. D-glycero-beta-D-manno-Heptose 1,7-bisphosphate + H2O => D-glycero-beta-D-manno-Heptose 1-phosphate + Orthophosphate
   D-glycero-beta-D-manno-Heptose 1,7-bisphosphate + H2O → Orthophosphate + D-glycero-beta-D-manno-Heptose 1-phosphate  (cytoplasmic)

14. ATP + D-glycero-beta-D-manno-Heptose 1-phosphate => Diphosphate + ADP-D-glycero-beta-D-manno-heptose
   ATP + D-glycero-beta-D-manno-Heptose 1-phosphate → Diphosphate + ADP-D-glycero-beta-D-manno-heptose  (cytoplasmic)

15. ADP-D-glycero-beta-D-manno-heptose => ADP-L-glycero-beta-D-manno-heptose
   ADP-D-glycero-beta-D-manno-heptose → ADP-L-glycero-beta-D-manno-heptose  (cytoplasmic)

16. Phosphoenolpyruvate + D-Arabinose 5-phosphate + H2O => 3-Deoxy-D-manno-octulosonate 8-phosphate + Orthophosphate
   Phosphoenolpyruvate + D-Arabinose 5-phosphate + H2O → Orthophosphate + 3-Deoxy-D-manno-octulosonate 8-phosphate  (cytoplasmic)

17. 3-Deoxy-D-manno-octulosonate 8-phosphate + H2O => 3-Deoxy-D-manno-octulosonate + Orthophosphate
   3-Deoxy-D-manno-octulosonate 8-phosphate + H2O → Orthophosphate + 3-Deoxy-D-manno-octulosonate  (cytoplasmic)

18. CTP + 3-Deoxy-D-manno-octulosonate => Diphosphate + CMP-3-deoxy-D-manno-octulosonate
   CTP + 3-Deoxy-D-manno-octulosonate → Diphosphate + CMP-3-deoxy-D-manno-octulosonate  (cytoplasmic)